Cardiolipin Biosynthesis CL(18:1(11Z)/18:1(11Z)/18:3(6Z,9Z,12Z)/20:0) (SMP0085053, PW086071)

Organism: Caenorhabditis elegans
Category: Metabolic

Summary:
Cardiolipin (CL) is an important component of the inner mitochondrial membrane where it constitutes about 20% of the total lipid composition. It is essential for the optimal function of numerous enzymes that are involved in mitochondrial energy metabolism (Wikipedia). Cardiolipin biosynthesis occurs mainly in the mitochondria, but there also exists an alternative synthesis route for CDP-diacylglycerol that takes place in the endoplasmic reticulum. This second route may supplement this pathway. All membrane-localized enzymes are coloured dark green in the image. First, dihydroxyacetone phosphate (or glycerone phosphate) from glycolysis is used by the cytosolic enzyme glycerol-3-phosphate dehydrogenase [NAD(+)] to synthesize sn-glycerol 3-phosphate. Second, the mitochondrial outer membrane enzyme glycerol-3-phosphate acyltransferase esterifies an acyl-group to the sn-1 position of sn-glycerol 3-phosphate to form 1-acyl-sn-glycerol 3-phosphate (lysophosphatidic acid or LPA). Third, the enzyme 1-acyl-sn-glycerol-3-phosphate acyltransferase converts LPA into phosphatidic acid (PA or 1,2-diacyl-sn-glycerol 3-phosphate) by esterifying an acyl-group to the sn-2 position of the glycerol backbone. PA is then transferred to the inner mitochondrial membrane to continue cardiolipin synthesis. Fourth, magnesium-dependent phosphatidate cytidylyltransferase catalyzes the conversion of PA into CDP-diacylglycerol. Fifth, CDP-diacylglycerol--glycerol-3-phosphate 3-phosphatidyltransferase synthesizes phosphatidylglycerophosphate (PGP). Sixth, phosphatidylglycerophosphatase and protein-tyrosine phosphatase dephosphorylates PGP to form phosphatidylglycerol (PG). Last, cardiolipin synthase catalyzes the synthesis of cardiolipin by transferring a phosphatidyl group from a second CDP-diacylglycerol to PG.

Reactions and transport:
1. NADH + Dihydroxyacetone phosphate + Hydrogen Ion => NAD + Glycerol 3-phosphate; catalyst: Glycerol-3-phosphate dehydrogenase [NAD(+)], cytoplasmic (gpdh-2)
2. Glycerol 3-phosphate + cis-Vaccenoyl-CoA => Coenzyme A + LPA(18:1(11Z)/0:0); catalyst: Probable glycerol-3-phosphate acyltransferase, mitochondrial (acl-6)
3. LPA(18:1(11Z)/0:0) + cis-Vaccenoyl-CoA => Coenzyme A + PA(18:1(11Z)/18:1(11Z)); catalyst: Putative 1-acyl-sn-glycerol-3-phosphate acyltransferase acl-1 (acl-1)
4. Transport: PA(18:1(11Z)/18:1(11Z)) [Mitochondrial Outer Membrane] => PA(18:1(11Z)/18:1(11Z)) [Mitochondrial Inner Membrane]
5. Cytidine triphosphate + PA(18:1(11Z)/18:1(11Z)) => Pyrophosphate + CDP-DG(18:1(11Z)/18:1(11Z)); catalyst: Phosphatidate cytidylyltransferase (cdgs-1); EC 2.7.7.41
6. CDP-DG(18:1(11Z)/18:1(11Z)) + Glycerol 3-phosphate => Cytidine monophosphate + PGP(18:1(11Z)/18:1(11Z)); catalyst: CDP-diacylglycerol--glycerol-3-phosphate 3-phosphatidyltransferase (pgs-1); EC 2.7.8.5
7. Water + PGP(18:1(11Z)/18:1(11Z)) => Phosphate + PG(18:1(11Z)/18:1(11Z)); catalyst: Uncharacterized protein (F13D11.3)
8. CDP-DG(18:3(6Z,9Z,12Z)/20:0) + PG(18:1(11Z)/18:1(11Z)) => Cytidine monophosphate + CL(18:1(11Z)/18:1(11Z)/18:3(6Z,9Z,12Z)/20:0); catalyst: Probable cardiolipin synthase (CMP-forming) (crls-1)

Linked pathways:
Glycolysis via Dihydroxyacetone phosphate

Proteins:
Probable glycerol-3-phosphate dehydrogenase 2 (gpdh-2, P34517); Probable cardiolipin synthase (CMP-forming) (crls-1, O01916); Uncharacterized protein (F13D11.3, Q19388); CDP-diacylglycerol--glycerol-3-phosphate 3-phosphatidyltransferase (pgs-1, Q9BL79); Phosphatidate cytidylyltransferase (cdgs-1, P53439); Putative 1-acyl-sn-glycerol-3-phosphate acyltransferase acl-1 (acl-1, Q93841); Probable glycerol-3-phosphate acyltransferase, mitochondrial (acl-6, Q22949)

Metabolites:
CDP-DG(18:1(11Z)/18:1(11Z)); CDP-DG(18:3(6Z,9Z,12Z)/20:0); CL(18:1(11Z)/18:1(11Z)/18:3(6Z,9Z,12Z)/20:0); Coenzyme A; Cytidine monophosphate; Cytidine triphosphate; Dihydroxyacetone phosphate; Glycerol 3-phosphate; Hydrogen Ion; LPA(18:1(11Z)/0:0); NAD; NADH; PA(18:1(11Z)/18:1(11Z)); PG(18:1(11Z)/18:1(11Z)); PGP(18:1(11Z)/18:1(11Z)); Phosphate; Pyrophosphate; Water; cis-Vaccenoyl-CoA